Reactions with no subsystem in Escherichia fergusonii (strain ATCC 35469 / DSM 13698 / CDC 0568-73) (part 7 of 7)
Subsystem of Path2Models BMID000000141361, a genome-scale metabolic model of Escherichia fergusonii (strain ATCC 35469 / DSM 13698 / CDC 0568-73). It holds 938 reactions and 769 genes.

- a DNA containing 6-O-methylguanine + peptidyl-cysteine <-> DNA (without 6-O-methylguanine) + a protein-S-methyl-L-cysteine in the intracellular. MNXR61487_i (EC 2.1.1.63), encoded by MetaCyc_GJJM_942_MONOMER or MetaCyc_GJJM_1631_MONOMER.
- keto-D-fructuronate <-> D-glucuronate in the intracellular. MNXR61965_i (EC 5.3.1.12), encoded by MetaCyc_GJJM_4375_MONOMER.
- isocitrate(3-) <-> citrate in the intracellular. citrate hydroxymutase (EC 4.2.1.3), encoded by EFER_0139 or EFER_1678 or EFER_3665 or EFER_3667.
- (2S)-2-isopropylmalate(2-) <-> (2R,3S)-3-isopropylmalate(2-) in the intracellular. 3-isopropylmalate dehydratase (EC 4.2.1.33), encoded by EFER_0094 or EFER_0093 or MetaCyc_GJJM_94_MONOMER or MetaCyc_GJJM_95_MONOMER.
- 2 H2O + chloride salt <-> H(+) + hydrogen peroxide + A + Cl(-) in the intracellular. chloride:hydrogen-peroxide oxidoreductase (EC 1.11.1.10, 1.11.1.-), encoded by MetaCyc_GJJM_2269_MONOMER.
- A + alpha-D-mannose <-> H2O + alpha-D-mannoside in the intracellular. MNXR61702_i (EC 3.2.1.24), encoded by MetaCyc_GJJM_2370_MONOMER.
- an N-acetyl-β-D-hexosaminide + H2O <-> an N-acetyl-β-D-hexosamine + A in the intracellular. MNXR61712_i (EC 3.2.1.52), encoded by MetaCyc_GJJM_1816_MONOMER.
- an AP(apurinic or apyrimidinic) site created by glycosylic bond cleavage <-> AP site removed from DNA in the intracellular. MNXR19648_i (EC 3.1.21.2), encoded by MetaCyc_GJJM_2239_MONOMER.
- a phosphorylated isocitrate dehydrogenase + ADP <-> an isocitrate dehydrogenase + ATP in the intracellular. MNXR20632_i (EC 2.7.11.5), encoded by MetaCyc_GJJM_4060_MONOMER.
- a DNA segment <-> a DNA segment in reverse orientation in the intracellular. MNXR24194_i (EC 5.99.1.-), encoded by MetaCyc_GJJM_367_MONOMER.
- H(+) + ADP + L-ribulose 5-phosphate(2-) <-> ATP + L-ribulose in the intracellular. MNXR5448_i (EC 2.7.1.16), encoded by MetaCyc_GJJM_73_MONOMER or MetaCyc_GJJM_2176_MONOMER.
- L-ribulose <-> L-arabinopyranose in the intracellular. MNXR5440_i (EC 5.3.1.4), encoded by MetaCyc_GJJM_72_MONOMER.
- H(+) + L-xylulose 5-phosphate(2-) + ADP <-> L(or D)-ribulose + ATP in the intracellular. MNXR62122_i (EC 2.7.1.16), encoded by MetaCyc_GJJM_73_MONOMER or MetaCyc_GJJM_2176_MONOMER.
- a C terminal 32 aminoacid peptide + a large subunit of hydrogenase 3 <-> a precursor of large subunit of hydrogenase 3 + H2O in the intracellular. MNXR63865_i (EC 3.4.23.51), encoded by MetaCyc_GJJM_353_MONOMER.
- a cis-Δ3-decenoyl-[acp] <-> a trans-Δ2-decenoyl-[acp] in the intracellular. MNXR20037_i (EC 5.3.3.14), no gene assigned.
- H2O + a protein-L-tyrosine phosphate <-> a [protein]-L-tyrosine + phosphate in the intracellular. MNXR20666_i (EC 3.1.3.48), encoded by MetaCyc_GJJM_2139_MONOMER.
- H(+) + ADP + a protein-L-tyrosine phosphate <-> ATP + a [protein]-L-tyrosine in the intracellular. MNXR19561_i (EC 2.7.10.1, 2.7.10.2), encoded by MetaCyc_GJJM_2138_MONOMER.
- ATP + double-stranded DNA <-> a negatively supercoiled DNA + ADP + phosphate in the intracellular. MNXR61838_i (EC 5.99.1.3), encoded by MetaCyc_GJJM_928_MONOMER or MetaCyc_GJJM_3992_MONOMER.
- a negatively supercoiled DNA <-> a relaxed DNA in the intracellular. MNXR20040_i (EC 5.99.1.2), encoded by MetaCyc_GJJM_2974_MONOMER or MetaCyc_GJJM_2980_MONOMER or MetaCyc_GJJM_3279_MONOMER or MetaCyc_GJJM_1296_MONOMER or MetaCyc_GJJM_1675_MONOMER.
- H(+) + D-erythritol 4-phosphate(2-) + ADP <-> ATP + erythritol in the intracellular. ATP:erythritol 4-phosphotransferase (EC 2.7.1.27), encoded by MetaCyc_GJJM_331_MONOMER.
- an insertion sequence element IS30 <-> an insertion sequence IS30 with integrated transposon in the intracellular. MNXR24206_i (EC 2.7.7.-), encoded by MetaCyc_GJJM_4506_MONOMER or MetaCyc_GJJM_4518_MONOMER or MetaCyc_GJJM_4523_MONOMER or MetaCyc_GJJM_4526_MONOMER or MetaCyc_GJJM_4540_MONOMER or MetaCyc_GJJM_4542_MONOMER or MetaCyc_GJJM_154_MONOMER or MetaCyc_GJJM_853_MONOMER or MetaCyc_GJJM_1547_MONOMER or MetaCyc_GJJM_3106_MONOMER or MetaCyc_GJJM_3107_MONOMER.
- N-acyl-D-glucosamine 6-phosphate <-> an N-acyl-D-mannosamine 6-phosphate in the intracellular. MNXR36979_i (EC 5.1.3.9), encoded by MetaCyc_GJJM_3213_MONOMER.
- H(+) + ADP + an N-acyl-D-mannosamine 6-phosphate <-> ATP + an N-acyl-D-mannosamine in the intracellular. MNXR20574_i (EC 2.7.1.60), encoded by MetaCyc_GJJM_3212_MONOMER.
- sedoheptulose 7-phosphate(2-) <-> D-glycero-D-manno-heptose 7-phosphate in the intracellular. D-glycero-beta-D-manno-heptose-7-phosphate aldose-ketose-isomerase (EC 5.3.1.28), encoded by MetaCyc_GJJM_243_MONOMER.
- H(+) + D-glycero-beta-D-manno-heptose 1,7-bisphosphate + ADP <-> D-glycero-D-manno-heptose 7-phosphate + ATP in the intracellular. MNXR58824_i (EC 2.7.1.167), encoded by MetaCyc_GJJM_3007_MONOMER.
- single-stranded DNA <-> a short RNA Segment in the intracellular. MNXR63873_i (EC 2.7.7.-), encoded by MetaCyc_GJJM_3018_MONOMER.
- D-arabinose 5-phosphate <-> D-ribulose 5-phosphate(2-) in the intracellular. D-arabinose-5-phosphate aldose-ketose-isomerase (EC 5.3.1.13), encoded by MetaCyc_GJJM_363_MONOMER or MetaCyc_GJJM_3192_MONOMER.
- H(+) + D-ribulose 5-phosphate(2-) + ADP <-> ATP + D-ribulose in the intracellular. MNXR4586_i (EC 2.7.1.16, 2.7.1.47), no gene assigned.
- a 3' half-tRNA molecule with a hydroxyl on its 5' end <-> a ligated tRNA in the intracellular. MNXR24190_i (EC 6.5.1.-), encoded by MetaCyc_GJJM_169_MONOMER.
- a peptidoglycan dimer (meso-diaminopimelate containing) + 2 H2O <-> a peptidoglycan with D,D cross-links (meso-diaminopimelate containing) + 2 D-alanine zwitterion + Undecaprenyl diphosphate in the intracellular. MNXR62348_i (EC 3.4.16.4), encoded by MetaCyc_GJJM_975_MONOMER or MetaCyc_GJJM_2477_MONOMER or MetaCyc_GJJM_3177_MONOMER.
- H(+) + a peptidoglycan with D,D cross-link (E. faecium) + 4 D-alanine zwitterion + Undecaprenyl diphosphate <-> 2 a peptidoglycan dimer (E. faeciums) + 3 H2O in the intracellular. MNXR62358_i (EC 3.4.16.4), encoded by MetaCyc_GJJM_975_MONOMER or MetaCyc_GJJM_2477_MONOMER or MetaCyc_GJJM_3177_MONOMER.
- H(+) + a peptidoglycan dimer (E. faeciums) + Undecaprenyl diphosphate <-> 2 N-acetylmuramoyl-L-alanyl-D-isoglutaminyl-N-(β-D-asparaginyl)-L-lysyl-D-alanyl-D-alanine-diphosphoundecaprenyl-N-acetylglucosamine in the intracellular. MNXR62357_i (EC 2.4.1.129), encoded by MetaCyc_GJJM_171_MONOMER.
- H(+) + a peptidoglycan with D,D cross-link (S. aureus) + 4 D-alanine zwitterion + Undecaprenyl diphosphate <-> 2 a peptidoglycan dimer (S. aureus) + 3 H2O in the intracellular. MNXR62278_i (EC 3.4.16.4), encoded by MetaCyc_GJJM_975_MONOMER or MetaCyc_GJJM_2477_MONOMER or MetaCyc_GJJM_3177_MONOMER.
- H(+) + a peptidoglycan dimer (S. aureus) + Undecaprenyl diphosphate <-> 2 undecaprenyldiphospho-N-acetyl-(N-acetylglucosaminyl)muramoyl-L-alanyl-D-isoglutaminyl-(glycyl)5-L-lysyl-D-alanyl-D-alanine in the intracellular. MNXR62347_i (EC 2.4.1.129), encoded by MetaCyc_GJJM_171_MONOMER.
- D-alanine zwitterion + a N-acetylglucosamine--N-acetylmuramyl-(tetrapeptide) pyrophosphoryl-undecaprenol <-> a lipid II + H2O in the intracellular. MNXR19851_i (EC 3.4.16.4), encoded by MetaCyc_GJJM_975_MONOMER or MetaCyc_GJJM_2477_MONOMER or MetaCyc_GJJM_3177_MONOMER.
- D-alanine zwitterion + N-Acetyl-D-glucosaminyl-N-acetylmuramoyl-L-Ala-D-glutamyl-6-carboxy-L-lysine <-> N-Acetyl-D-glucosaminyl-N-acetylmuramoyl-L-Ala-D-glutamyl-6-carboxy-L-lysyl-D-alanine + H2O in the intracellular. MNXR19855_i (EC 3.4.17.13), encoded by MetaCyc_GJJM_1757_MONOMER.
- H2O + L-alanyl-gamma-D-glutamyl-meso-diaminopimelate-D-alanine <-> L-alanyl-gamma-D-glutamyl-meso-diaminopimelate + D-alanine zwitterion in the intracellular. MNXR26737_i (EC 3.4.17.13), encoded by MetaCyc_GJJM_1757_MONOMER.
- L-alanyl-D-glutamate + meso-2,6-diaminopimelic acid dizwitterion <-> L-alanyl-gamma-D-glutamyl-meso-diaminopimelate + H2O in the intracellular. MNXR26670_i, encoded by MetaCyc_GJJM_1640_MONOMER.
- 4 H2O + 2 a peptidoglycan dimer (mycobacteria) <-> H(+) + a peptidoglycan with D,D cross-links (mycobacteria) + 4 D-alanine zwitterion + ω, mono-trans,octa-cis-decaprenyl diphosphate in the intracellular. MNXR21182_i, encoded by MetaCyc_GJJM_171_MONOMER.
- H(+) + ω, mono-trans,octa-cis-decaprenyl diphosphate + a peptidoglycan dimer (mycobacteria) <-> 2 N-acetylglucosamine--N-acetylmuramyl-(pentapeptide) pyrophosphoryl-decaprenol in the intracellular. MNXR21372_i (EC 2.4.1.-), encoded by MetaCyc_GJJM_171_MONOMER.
- 4 H2O + 2 a peptidoglycan dimer (mycobacteria) <-> H(+) + a peptidoglycan with L,D cross-links (mycobacteria) + 4 D-alanine zwitterion + ω, mono-trans,octa-cis-decaprenyl diphosphate in the intracellular. MNXR21181_i, no gene assigned.
- undecaprenyldiphosphonato-N-acetyl-(N-acetylglucosaminyl)muramoyl-L-alanyl-gamma-D-glutamyl-L-lysyl-D-alanyl-D-alanine + peptidoglycan <-> peptidoglycan + Undecaprenyl diphosphate in the intracellular. MNXR61525_i (EC 2.4.1.129), encoded by MetaCyc_GJJM_3373_MONOMER or MetaCyc_GJJM_171_MONOMER.
- H2O + peptidoglycan <-> N-acetyl-D-glucosamine + a peptidoglycan with cleaved N-acetyl-glucosamine in the intracellular. MNXR61699_i (EC 3.2.1.17), encoded by MetaCyc_GJJM_593_MONOMER.
- H2O + beta-D-GlcpNAc-(1->4)-beta-D-GlcpNAc-(1->4)-beta-D-GlcpNAc <-> N-acetyl-D-glucosamine + N,N'-diacetylchitobiose in the intracellular. MNXR62645_i (EC 3.2.1.52), encoded by MetaCyc_GJJM_1816_MONOMER.
- H(+) + a peptidoglycan dimer (meso-diaminopimelate containing) + Undecaprenyl diphosphate <-> 2 N-acetylmuramoyl-L-alanyl-D-glutamyl-meso-2,6-diaminopimelyl-D-alanyl-D-alanine-diphosphoundecaprenyl-N-acetylglucosamine in the intracellular. MNXR63920_i (EC 2.4.1.129), encoded by MetaCyc_GJJM_3203_MONOMER or MetaCyc_GJJM_171_MONOMER.
- H(+) + a peptidoglycan dimer (tetrapeptide) + Undecaprenyl diphosphate <-> 2 N-acetylmuramoyl-L-alanyl-D-isoglutaminyl-N-(β-D-asparaginyl)-L-lysyl-D-alanine-diphosphoundecaprenyl-N-acetylglucosamine in the intracellular. MNXR62355_i (EC 2.4.1.129), encoded by MetaCyc_GJJM_171_MONOMER.
- H2O + myo-inositol monophosphate <-> myo-inositol + phosphate in the intracellular. MNXR37344_i (EC 3.1.3.25), encoded by MetaCyc_GJJM_632_MONOMER.
- H2O + 1D-myo-inositol 6-phosphate(2-) <-> myo-inositol + phosphate in the intracellular. MNXR58022_i (EC 3.1.3.25), no gene assigned.
- myo-inositol + phosphate <-> 1D-myo-inositol (5)-monophosphate + H2O in the intracellular. MNXR62244_i (EC 3.1.3.25), no gene assigned.
- H2O + 1D-myo-inositol (2) monophosphate <-> myo-inositol + phosphate in the intracellular. MNXR63326_i, no gene assigned.
- H2O + crotonobetainyl-CoA <-> L-carnitinyl-CoA in the intracellular. MNXR61895_i (EC 4.2.1.-), encoded by MetaCyc_GJJM_45_MONOMER.
- (6R)-5,10-methenyltetrahydrofolate + ADP + phosphate <-> (6S)-5-formyltetrahydrofolate(2-) + ATP in the intracellular. MNXR2316_i (EC 6.3.3.2), encoded by MetaCyc_GJJM_2856_MONOMER.
- ATP + cob(I)yrinate a,c-diamide <-> adenosylcob(III)yrinate a,c-diamide + triphosphate(4-) in the intracellular. MNXR62102_i (EC 2.5.1.17), encoded by MetaCyc_GJJM_1679_MONOMER or MetaCyc_GJJM_2014_MONOMER.
- an AP(apurinic or apyrimidinic) site created by glycosylic bond cleavage <-> a damaged DNA (purine or pyrimidine) in the intracellular. MNXR24139_i (EC 3.2.2.23), encoded by MetaCyc_GJJM_3922_MONOMER.
- H2O + c-di-GMP(2-) <-> H(+) + pGpG(3-) in the intracellular. cyclic bis(3->5')diguanylate 3-guanylylhydrolase (EC 3.1.4.52), encoded by MetaCyc_GJJM_1255_MONOMER or MetaCyc_GJJM_2673_MONOMER.
- H2O + 3-trans,5-cis-tetradecadienoyl-CoA <-> H(+) + CoA + 3-trans,5-cis-tetradecadienoate in the intracellular. MNXR63918_i (EC 3.1.2.-), encoded by MetaCyc_GJJM_2567_MONOMER.
- (S)-4,5-dihydroxypentane-2,3-dione <-> (2R,4S)-2-methyl-2,4-dihydroxydihydrofuran-3-one in the intracellular. MNXR62124_i, no gene assigned.
- H2O + (2R,4S)-2-methyl-2,4-dihydroxydihydrofuran-3-one <-> (2R,4S)-2-methyltetrahydrofuran-2,3,3,4-tetrol in the intracellular. MNXR62125_i, no gene assigned.
- ferric (2,3-dihydroxybenzoylserine)3 <-> ferric enterobactin + H2O in the intracellular. MNXR24355_i, encoded by MetaCyc_GJJM_2513_MONOMER.
- glycolaldehyde + 2-amino-6-(hydroxymethyl)-7,8-dihydropteridin-4-ol <-> 7,8-dihydromonapterin in the intracellular. MNXR62226_i (EC 4.1.2.25), encoded by MetaCyc_GJJM_3014_MONOMER.
- 3 H2O + enterobactin <-> 3 H(+) + 3 N-(2,3-dihydroxybenzoyl)-L-serinate in the intracellular. MNXR1900_i, encoded by MetaCyc_GJJM_2513_MONOMER.
- CMP + H2O <-> cytidine + phosphate in the intracellular. RXN-14026, encoded by MetaCyc_GJJM_3827_MONOMER.
- H2O + 2-O-(6-phospho-alpha-D-mannosyl)-D-glycerate <-> D-glycerate + D-mannopyranose 6-phosphate(2-) in the intracellular. 2-O-(6-phospho-alpha-D-mannosyl)-D-glycerate 6-phosphomannohydrolase (EC 3.2.1.170), encoded by MetaCyc_GJJM_2370_MONOMER.
- H2O + an N-acetyl-D-galactosalaminyl-[glycoprotein] <-> Polysaccharide + N-acetyl-beta-D-galactosamine in the intracellular. MNXR62415_i (EC 3.2.1.52), encoded by MetaCyc_GJJM_1816_MONOMER.
- a peptidoglycan polymer <-> a peptidoglycan polymer with GlcNAc end + a peptidoglycan polymer with 1,6-anhydromuropeptide end in the intracellular. MNXR24217_i (EC 3.2.1.-), encoded by MetaCyc_GJJM_234_MONOMER or MetaCyc_GJJM_252_MONOMER or MetaCyc_GJJM_364_MONOMER or MetaCyc_GJJM_4102_MONOMER or MetaCyc_GJJM_4481_MONOMER.
- H(+) + UDP-N-acetylmuramoyl-L-alanyl-D-gamma-glutamyl-meso-2,6-diaminoheptanedioate(4-) + ADP + phosphate <-> ATP + UDP-N-acetyl-alpha-D-muramate + L-Ala-D-Glu-meso-A2pm in the intracellular. MNXR56026_i (EC 6.3.2.-), encoded by MetaCyc_GJJM_4303_MONOMER.
- H2O + Asn-tRNA(Asn) <-> 2 H(+) + L-asparagine zwitterion + tRNA(Asn) in the intracellular. MNXR62606_i (EC 3.1.1.29), encoded by MetaCyc_GJJM_1751_MONOMER.
- H2O + peptidoglycan D-alanyl-DAP crosslink <-> peptidoglycan tetrapeptide, glycan chain 1 + peptidoglycan tetrapeptide, glycan chain 2 in the intracellular. MNXR49853_i (EC 3.4.-.-), encoded by MetaCyc_GJJM_2216_MONOMER.
- H(+) + H2O + N-methylmyosmine <-> H(+) + pseudooxynicotine in the intracellular. MNXR62778_i, no gene assigned.
- double-stranded DNA <-> a 5' phosphodinucleotide + a 5'-phosphooligonucleotide in the intracellular. MNXR61645_i (EC 3.1.21.1), encoded by MetaCyc_GJJM_3647_MONOMER or MetaCyc_GJJM_2892_MONOMER.
- double-stranded DNA <-> a 5'-phosphooligonucleotide in the intracellular. MNXR63859_i (EC 3.1.11.5), encoded by MetaCyc_GJJM_2756_MONOMER or MetaCyc_GJJM_2757_MONOMER or MetaCyc_GJJM_2759_MONOMER.
- ADP + single-stranded DNA + phosphate <-> a supercoiled duplex DNA + ATP in the intracellular. MNXR63871_i, encoded by MetaCyc_GJJM_2059_MONOMER or MetaCyc_GJJM_2302_MONOMER or MetaCyc_GJJM_2810_MONOMER or MetaCyc_GJJM_3685_MONOMER or MetaCyc_GJJM_3940_MONOMER or MetaCyc_GJJM_4131_MONOMER.
- (S)-4,5-dihydroxypentane-2,3-dione <-> (2S,4S)-2-methyl-2,4-dihydroxydihydrofuran-3-one in the intracellular. MNXR20792_i, no gene assigned.
- H2O + (2S,4S)-2-methyl-2,4-dihydroxydihydrofuran-3-one <-> (2S,4S)-2-methyl-2,3,3,4-tetrahydroxytetrahydrofuran in the intracellular. MNXR20794_i, no gene assigned.
- 2-Hydroxy-2,4-pentadienoate <-> (3Z)-2-oxopent-3-enoate in the intracellular. MNXR63002_i, no gene assigned.
- GMP(3-) + N(alpha)-acetyl-L-lysine methyl ester <-> N(epsilon)-(5'-guanylyl)-N(alpha)-acetyl-L-lysine methyl ester + H2O in the intracellular. MNXR63869_i (EC 3.9.1.-), encoded by MetaCyc_GJJM_1820_MONOMER.
- 2,3-diketogulonate <-> 2-carboxy-L-xylonolactone in the intracellular. MNXR22398_i, no gene assigned.
- H2O + 2-carboxy-L-xylonolactone <-> H(+) + 2-carboxy-L-threo-pentonate in the intracellular. MNXR22399_i, no gene assigned.
- beta-D-ribopyranose <-> beta-D-ribose in the intracellular. D-ribose pyranase (EC 5.-.-.-, 5.4.99.-, 5.5.1.n1), encoded by MetaCyc_GJJM_4045_MONOMER.
- 1-pyrroline + H2O <-> 4-ammoniobutanal in the intracellular. R07408 (EC 1.4.3.10, 1.5.99.6, 2.6.1.82), no gene assigned.
- H2O + a (1→4)-β-D-xylan <-> xylotetraose in the intracellular. MNXR61727_i (EC 3.2.1.8), encoded by MetaCyc_GJJM_4015_MONOMER.
- H2O + xylotetraose <-> beta-D-xylose in the intracellular. MNXR61705_i (EC 3.2.1.37), encoded by MetaCyc_GJJM_2214_MONOMER.
- cyclic- 3,4-O-oxalyl-L-threonate <-> cyclic-2,3-O-oxalyl-L-threonate in the intracellular. MNXR22400_i, no gene assigned.
- L-alanyl-D-glutamate <-> L-alanyl-L-glutamate in the intracellular. MNXR24231_i (EC 5.1.1.-, 5.1.1.n1), encoded by MetaCyc_GJJM_1641_MONOMER.
- H(+) + serine zwitterion + phosphate <-> H(+) + O-phosphonatooxyserine(2-) + H2O in the intracellular. MNXR56429_i (EC 3.1.3.3), encoded by MetaCyc_GJJM_4475_MONOMER.
- AMP + RNase II substrate with no poly-A tail <-> RNase II poly-A substrate mRNA in the intracellular. MNXR24324_i (EC 3.1.13.1), encoded by MetaCyc_GJJM_894_MONOMER or MetaCyc_GJJM_1386_MONOMER or MetaCyc_GJJM_3243_MONOMER or MetaCyc_GJJM_1659_MONOMER.
- cleaved repressor LexA <-> repressor LexA in the intracellular. MNXR19906_i (EC 3.4.21.88), encoded by MetaCyc_GJJM_586_MONOMER or MetaCyc_GJJM_4124_MONOMER or MetaCyc_GJJM_4414_MONOMER.
- DNA combined with exogenous DNA to form a recombinational junction <-> resolution of recombinational junction formation of two intact strands in the intracellular. MNXR19655_i (EC 3.1.22.4), encoded by MetaCyc_GJJM_587_MONOMER or MetaCyc_GJJM_4421_MONOMER or MetaCyc_GJJM_1202_MONOMER or MetaCyc_GJJM_1204_MONOMER or MetaCyc_GJJM_1205_MONOMER or MetaCyc_GJJM_2710_MONOMER.
- 3-trans,5-cis-tetradecadienoyl-CoA <-> 2-trans,5-cis-tetradecadienoyl-CoA in the intracellular. MNXR63919_i, no gene assigned.
- H2O + 2-trans,5-cis-tetradecadienoyl-CoA <-> 3-hydroxy-5-cis-tetradecenoyl-CoA in the intracellular. MNXR24269_i, encoded by MetaCyc_GJJM_1598_MONOMER.
- D-galacturonate <-> D-tagaturonate in the intracellular. MNXR2850_i (EC 5.3.1.12), encoded by MetaCyc_GJJM_4375_MONOMER.
- H2O + 1,6-anhydro-N-acetyl-beta-muramate + ATP <-> H(+) + N-acetyl-beta-muramate 6-phosphate + ADP in the intracellular. ATP:1,6-anhydro-N-acetylmuramate 6-phosphotransferase (EC 2.7.1.170), encoded by MetaCyc_GJJM_1397_MONOMER.
- 2 H(+) + N-ethylmaleimide <-> N-ethylsuccinimide in the intracellular. MNXR24195_i (EC 1.-.-.-), encoded by MetaCyc_GJJM_1388_MONOMER.
- (S)-4-hydroxymandelate <-> (R)-4-hydroxymandelate in the intracellular. (S)-4-Hydroxymandelate racemase (EC 5.1.2.2), encoded by MetaCyc_GJJM_1466_MONOMER.
- a protein with correct disulfide bonds <-> a protein with incorrect disulfide bonds in the intracellular. MNXR20038_i (EC 5.3.4.1), encoded by MetaCyc_GJJM_2492_MONOMER or MetaCyc_GJJM_2835_MONOMER or MetaCyc_GJJM_3627_MONOMER.
- a 3'-terminal unsaturated sugar + a 5'-phosphopolynucleotide <-> a DNA containing abasic site in the intracellular. MNXR20028_i (EC 4.2.99.18), encoded by MetaCyc_GJJM_1404_MONOMER.
- H2O + 2-deoxy-D-glucose 6-phosphate <-> phosphate + 2-deoxy-D-glucose in the intracellular. 2-Deoxy-D-glucose 6-phosphate phosphohydrolase (EC 3.1.3.68), encoded by MetaCyc_GJJM_1332_MONOMER.
- a DNA containing a apyrimidinic site <-> a damaged DNA pyrimidine in the intracellular. MNXR24138_i (EC 4.2.99.18), encoded by MetaCyc_GJJM_1404_MONOMER.
- H2O + phosphatidylglycerophosphate (1-octadecenoyl(9Z), 2-palmitoyl) <-> phosphate + 1-18:1-2-16:0-phosphatidylglycerol in the intracellular. MNXR62919_i (EC 3.1.3.27), no gene assigned.
- H(+) + D-allose-6-phosphate + ADP <-> ATP + beta-D-allose in the intracellular. MNXR61867_i (EC 2.7.1.55), encoded by MetaCyc_GJJM_4279_MONOMER.
- H(+) + N-acetyl-D-glucosamine 6-phosphate + ADP <-> N-acetyl-beta-D-glucosamine + ATP in the intracellular. MNXR20567_i (EC 2.7.1.59), encoded by MetaCyc_GJJM_1277_MONOMER.
- N-acetyl-beta-D-glucosamine + 1,6-anhydro-N-acetyl-beta-muramate <-> N-acetyl-β-D-glucosamine(anhydrous)-N-acetylmuramate + H2O in the intracellular. MNXR63890_i (EC 3.2.1.52), encoded by MetaCyc_GJJM_1816_MONOMER.
- GlcNAc-1,6-anhMurNAc-L-Ala-γ-D-Glu-DAP-D-Ala + H2O <-> N-acetyl-β-D-glucosamine(anhydrous)-N-acetylmuramate + L-alanyl-gamma-D-glutamyl-meso-diaminopimelate-D-alanine in the intracellular. MNXR24228_i (EC 3.5.1.28), encoded by MetaCyc_GJJM_364_MONOMER or MetaCyc_GJJM_130_MONOMER or MetaCyc_GJJM_248_MONOMER or MetaCyc_GJJM_730_MONOMER or MetaCyc_GJJM_4215_MONOMER.
- peptidylproline (ω = 180) <-> peptidylproline (ω = 0) in the intracellular. MNXR49336_i (EC 5.2.1.8), encoded by MetaCyc_GJJM_23_MONOMER or MetaCyc_GJJM_65_MONOMER or MetaCyc_GJJM_563_MONOMER or MetaCyc_GJJM_2578_MONOMER or MetaCyc_GJJM_3328_MONOMER or MetaCyc_GJJM_3330_MONOMER or MetaCyc_GJJM_3347_MONOMER or MetaCyc_GJJM_3735_MONOMER or MetaCyc_GJJM_4260_MONOMER.
- H(+) + L-xylulose 5-phosphate(2-) + ADP <-> L-xylulose + ATP in the intracellular. MNXR5721_i (EC 2.7.1.53), encoded by MetaCyc_GJJM_3587_MONOMER.
- CoA + an apo aryl-carrier protein + APO-ENTB <-> ENTB-CPLX + a holo aryl-carrier protein + adenosine 3',5'-bisphosphate in the intracellular. MNXR20334_i, encoded by MetaCyc_GJJM_4006_MONOMER.
- H2O + adenosine 3',5'-bisphosphate <-> AMP + phosphate in the intracellular. Adenosine 3',5'-bisphosphate 3'-phosphohydrolase (EC 3.1.3.7), encoded by MetaCyc_GJJM_4267_MONOMER.
- CoA + VC0771-MONOMER <-> CPLX-7944 + adenosine 3',5'-bisphosphate in the intracellular. MNXR21150_i, encoded by MetaCyc_GJJM_4006_MONOMER.
- aldehydo-D-xylose <-> D-xylulose in the intracellular. MNXR32942_i (EC 5.3.1.5), encoded by MetaCyc_GJJM_3575_MONOMER.
- H(+) + D-xylulose 5-phosphate(2-) + ADP <-> ATP + D-xylulose in the intracellular. MNXR5372_i (EC 2.7.1.17), encoded by MetaCyc_GJJM_2171_MONOMER or MetaCyc_GJJM_3574_MONOMER.
- 3-methyladenine + a DNA containing a purinic site <-> a DNA with alkylated adenine + H2O in the intracellular. MNXR24216_i (EC 3.2.2.20), encoded by MetaCyc_GJJM_3555_MONOMER.
- beta-L-rhamnopyranose <-> alpha-L-rhamnopyranose in the intracellular. MNXR24256_i (EC 5.1.3.-, 5.1.3.n3), encoded by MetaCyc_GJJM_3869_MONOMER.
- trehalose-trans-methoxy-mono-mycolate + phosphate <-> 6-O-trans-methoxy-mycolyl-trehalose-6-phosphate + H2O in the intracellular. MNXR24434_i (EC 3.1.3.12), encoded by MetaCyc_GJJM_1119_MONOMER.
- trehalose-cis-methoxy-mono-mycolate + phosphate <-> 6-O-cis-methoxy-mycolyl-trehalose-6-phosphate + H2O in the intracellular. MNXR24433_i (EC 3.1.3.12), encoded by MetaCyc_GJJM_1119_MONOMER.
- trehalose-trans-keto-mono-mycolate + phosphate <-> 6-O-trans-keto-mycolyl-trehalose-6-phosphate + H2O in the intracellular. MNXR24436_i (EC 3.1.3.12), encoded by MetaCyc_GJJM_1119_MONOMER.
- alpha,alpha'-trehalose 6-mycolate + phosphate <-> 6-O-mycolyl-trehalose-6-phosphate + H2O in the intracellular. MNXR24432_i (EC 3.1.3.12), encoded by MetaCyc_GJJM_1119_MONOMER.
- trehalose-cis-keto-mono-mycolate + phosphate <-> 6-O-cis-keto-mycolyl-trehalose-6-phosphate + H2O in the intracellular. MNXR24435_i (EC 3.1.3.12), encoded by MetaCyc_GJJM_1119_MONOMER.
- H(+) + dTDP + alpha-D-FucNAc4-(1->4)-beta-D-ManNAcA-(1->4)-D-GlcNAc-undecaprenyl diphosphate <-> beta-D-ManNAcA-(1->4)-alpha-D-GlcNAc-1-diphospho-ditrans,octacis-undecaprenol + dTDP-4-acetamido-4,6-dideoxy-D-galactose in the intracellular. MNXR61951_i (EC 2.4.1.-), encoded by MetaCyc_GJJM_3720_MONOMER.
- H(+) + L-galactonate <-> L-galactono-1,4-lactone + H2O in the intracellular. MNXR17460_i, encoded by MetaCyc_GJJM_3669_MONOMER.
- H(+) + D-galactonate <-> D-glucono-1,4-lactone + H2O in the intracellular. MNXR61953_i (EC 3.1.1.25), encoded by MetaCyc_GJJM_3669_MONOMER.
- beta-lactam + H2O <-> a substituted β-amino acid in the intracellular. beta-Lactamhydrolase (EC 3.5.2.6), encoded by MetaCyc_GJJM_4525_MONOMER or MetaCyc_GJJM_1635_MONOMER or MetaCyc_GJJM_2593_MONOMER or MetaCyc_GJJM_2650_MONOMER or MetaCyc_GJJM_4195_MONOMER.
- H(+) + UDP-N-acetylmuramoyl-L-alanyl-gamma-D-glutamyl-L-lysyl-D-alanyl-D-alanine(3-) + ADP + phosphate <-> ATP + D-alanyl-D-alanine + UDP-N-acetylmuramoyl-L-alanyl-D-gamma-glutamyl-L-lysine(3-) in the intracellular. MNXR26369_i (EC 6.3.2.10), encoded by MetaCyc_GJJM_108_MONOMER.
- H2O + 3-β-hydroxyandrost-5-en-17-one 3-sulfate <-> 3 H(+) + dehydroepiandrosterone + sulfate in the intracellular. MNXR38070_i (EC 3.1.6.2), encoded by MetaCyc_GJJM_3643_MONOMER.
- H(+) + phenol + sulfate <-> aryl sulfate + H2O in the intracellular. aryl-sulfate sulfohydrolase (EC 3.1.6.1), encoded by MetaCyc_GJJM_3168_MONOMER or MetaCyc_GJJM_3643_MONOMER or MetaCyc_GJJM_3711_MONOMER.
- aryl sulfate + phenol <-> aryl sulfate + phenol in the intracellular. Arylsulfate:phenol sulfotransferase (EC 2.8.2.22), encoded by MetaCyc_GJJM_2989_MONOMER.
- cyclobutadipyrimidine <-> DNA-Adjacent-Pyrimidines in the intracellular. MNXR61929_i (EC 4.1.99.3), encoded by MetaCyc_GJJM_2408_MONOMER.
- ADP + phosphate + 4-(2'-carboxyphenyl)-4-oxobutyryl-CoA <-> CoA + 2-succinatobenzoate + ATP in the intracellular. MNXR37688_i (EC 6.2.1.26), encoded by MetaCyc_GJJM_902_MONOMER.
- H2O + salicyl-6-hydroxy-2-cyclohexene-on-oyl <-> H(+) + salicyl alcohol + 6-hydroxy-2-cyclohexen-one-carboxylate in the intracellular. MNXR22021_i (EC 3.1.1.1), encoded by MetaCyc_GJJM_3391_MONOMER.
- H2O + benzyl-6-hydroxy-2-cyclohexene-on-oyl <-> H(+) + benzyl alcohol + 6-hydroxy-2-cyclohexen-one-carboxylate in the intracellular. MNXR22022_i (EC 3.1.1.1), encoded by MetaCyc_GJJM_3391_MONOMER.
- H(+) + streptomycin 3''-phosphate(1+) + ADP <-> streptomycin(3+) + ATP in the intracellular. ATP:streptomycin 3''-phosphotransferase (EC 2.7.1.87), encoded by MetaCyc_GJJM_4537_MONOMER or MetaCyc_GJJM_4539_MONOMER.
- selenophosphate + tRNA containing 5-methylaminomethyl-2-thiouridylate <-> tRNA containing 5-methylaminomethyl-2-selenouridine + unknown in the intracellular. MNXR24134_i, encoded by MetaCyc_GJJM_555_MONOMER.
- glycine + L-tyrosine zwitterion + L-aspartate(1-) + L-lysinium(1+) + L-threonine zwitterion + L-isoleucine zwitterion + L-leucine zwitterion + L-valine zwitterion + L-argininium(1+) + L-asparagine zwitterion + glutamate(1-) + L-glutamine zwitterion + L-proline + L-histidine zwitterion + L-alanine zwitterion + L-serine + L-cysteine zwitterion + L-methionine zwitterion + L-phenylalanine + L-tryptophan zwitterion + AMP + GMP(3-) + CMP + UMP(2-) + dAMP + dGMP(2-) + dCMP(2-) + dTMP + glycogen + ATP -> ADP + phosphate + biomass in the biomass. BIOMASS_REACTION, no gene assigned.
- polypeptide <-> 2 polypeptide in the intracellular. MNXR19827_i (EC 3.4.11.-, 3.4.11.2, 3.4.21.-), encoded by MetaCyc_GJJM_183_MONOMER or MetaCyc_GJJM_3224_MONOMER or MetaCyc_GJJM_3225_MONOMER or MetaCyc_GJJM_1068_MONOMER.
- ATP + long chain polyphosphate <-> long chain polyphosphate + ADP in the intracellular. MNXR20651_i (EC 2.7.4.1), encoded by MetaCyc_GJJM_671_MONOMER.
- H2O + long chain polyphosphate <-> long chain polyphosphate + phosphate in the intracellular. MNXR20341_i (EC 3.6.1.11), encoded by MetaCyc_GJJM_670_MONOMER.